SRR9220406.asm1 (Gibbons-Lab/2021_microbiome_course_data): Fatty Acid Degradation
Organism: an organism or community that the file does not name
7 reactions and 10 genes.
The model file names no subsystems; reactions are grouped by the subsystem or pathway that their identifiers have in BiGG, VMH, KEGG or MetaCyc, so a group may be only a fragment of its pathway.

reaction | equation | compartment | EC | gene rule | PMID
ACOAD1: Acyl-CoA dehydrogenase (butanoyl-CoA) | Crotonoyl-CoA + H+ + Nicotinamide adenine dinucleotide - reduced -> Butanoyl-CoA + Nicotinamide adenine dinucleotide | cytosol | 1.3.1.44, 1.3.1.9, 1.3.99.2 | k141_194_67 | -
ACOAD2: Acyl-CoA dehydrogenase (hexanoyl-CoA) | H+ + Trans-Hex-2-enoyl-CoA + Nicotinamide adenine dinucleotide - reduced <-> Hexanoyl-CoA (n-C6:0CoA) + Nicotinamide adenine dinucleotide | cytosol | 1.3.1.44 | k141_180_6 or k141_194_67 | -
ACOAD3: Acyl-CoA dehydrogenase (octanoyl-CoA) | Nicotinamide adenine dinucleotide + Octanoyl-CoA (n-C8:0CoA) <-> H+ + Nicotinamide adenine dinucleotide - reduced + Trans-Oct-2-enoyl-CoA | cytosol | 1.3.99.3 | k141_180_6 or k141_194_67 | -
FACOAL140: Fatty acid  CoA ligase  tetradecanoate | ATP + Coenzyme A + Tetradecanoate (n-C14:0) -> AMP + Diphosphate + Tetradecanoyl-CoA (n-C14:0CoA) | cytosol | - | k141_139_193 or k141_139_367 or k141_139_91 or k141_213_127 or k141_81_24 | -
ACOAD6: Acyl-CoA dehydrogenase (tetradecanoyl-CoA) | Nicotinamide adenine dinucleotide + Tetradecanoyl-CoA (n-C14:0CoA) <-> H+ + Nicotinamide adenine dinucleotide - reduced + Trans-Tetradec-2-enoyl-CoA | cytosol | 1.3.99.3 | k141_180_6 or k141_194_67 | -
HBCE: 3 hydroxyacyl CoA dehydratase  3 hydroxybutanoyl CoA | (S)-3-Hydroxybutanoyl-CoA <-> (R)-3-Hydroxybutyryl-CoA | cytosol | - | k141_113_75 or k141_81_43 | -
HBRCH: R hydroxy acyl CoA thioesterase  C40 | (R)-3-Hydroxybutyryl-CoA + H2O -> (R)-3-Hydroxybutanoate + Coenzyme A + H+ | cytosol | - | k141_187_41 | -